Cardiolipin Biosynthesis CL(a-13:0/i-20:0/i-24:0/i-22:0) (SMP0048154, PW049060)

Organism: Homo sapiens
Category: Disease

Description:
Cardiolipin (CL) is an important component of the inner mitochondrial membrane where it constitutes about 20% of the total lipid composition. It is essential for the optimal function of numerous enzymes that are involved in mitochondrial energy metabolism. (Wikipedia) Cardiolipin biosynthesis occurs mainly in the mitochondria, but there also exists an alternative synthesis route for CDP-diacylglycerol that takes place in the endoplasmic reticulum. This second route may supplement this pathway. All membrane-localized enzymes are coloured dark green in the image. First, dihydroxyacetone phosphate (or glycerone phosphate) from glycolysis is used by the cytosolic enzyme glycerol-3-phosphate dehydrogenase [NAD(+)] to synthesize sn-glycerol 3-phosphate. Second, the mitochondrial outer membrane enzyme glycerol-3-phosphate acyltransferase esterifies an acyl-group to the sn-1 position of sn-glycerol 3-phosphate to form 1-acyl-sn-glycerol 3-phosphate (lysophosphatidic acid or LPA). Third, the enzyme 1-acyl-sn-glycerol-3-phosphate acyltransferase converts LPA into phosphatidic acid (PA or 1,2-diacyl-sn-glycerol 3-phosphate) by esterifying an acyl-group to the sn-2 position of the glycerol backbone. PA is then transferred to the inner mitochondrial membrane to continue cardiolipin synthesis. Fourth, magnesium-dependent phosphatidate cytidylyltransferase catalyzes the conversion of PA into CDP-diacylglycerol. Fifth, CDP-diacylglycerol--glycerol-3-phosphate 3-phosphatidyltransferase synthesizes phosphatidylglycerophosphate (PGP). Sixth, phosphatidylglycerophosphatase and protein-tyrosine phosphatase dephosphorylates PGP to form phosphatidylglycerol (PG). Last, cardiolipin synthase catalyzes the synthesis of cardiolipin by transferring a phosphatidyl group from a second CDP-diacylglycerol to PG. It requires a divalent metal cation cofactor. Newly synthesized cardiolipins undergo remodeling, a process carried out by the enzyme tafazzin. A mutated tafazzin gene disrupts this post-synthetic remodeling and causes Barth syndrome (BTHS), an X-linked human disease (PMID: 16973164). BTHS patients seem to lack acyl specificity and consequently, many potential cardiolipin species can exist (PMID: 16226238).

Reactions and transport:
1. NADH + Dihydroxyacetone phosphate + Hydrogen Ion => NAD + Glycerol 3-phosphate; catalyst: Glycerol-3-phosphate dehydrogenase [NAD(+)], cytoplasmic (GPD1)
2. Anteisotridecanoyl-CoA + Glycerol 3-phosphate => Coenzyme A + LPA(a-13:0/0:0); catalyst: Glycerol-3-phosphate acyltransferase 1, mitochondrial (GPAM)
3. LPA(a-13:0/0:0) + Isoeicosanoyl-CoA => Coenzyme A + PA(a-13:0/i-20:0); catalyst: 1-acyl-sn-glycerol-3-phosphate acyltransferase epsilon (AGPAT5)
4. Cytidine triphosphate + PA(a-13:0/i-20:0) => CDP-DG(a-13:0/i-20:0) + Pyrophosphate; catalyst: Phosphatidate cytidylyltransferase 2 (CDS2); EC 2.7.7.41
5. CDP-DG(a-13:0/i-20:0) + Glycerol 3-phosphate => Cytidine monophosphate + PGP(a-13:0/i-20:0); catalyst: CDP-diacylglycerol--glycerol-3-phosphate 3-phosphatidyltransferase, mitochondrial (PGS1); EC 2.7.8.5
6. Water + PGP(a-13:0/i-20:0) => PG(a-13:0/i-20:0) + Phosphate; catalyst: Phosphatidylglycerophosphatase and protein-tyrosine phosphatase 1 (PTPMT1)
7. PG(a-13:0/i-20:0) + CDP-DG(i-24:0/i-22:0) => CL(a-13:0/i-20:0/i-24:0/i-22:0) + Cytidine monophosphate; catalyst: Cardiolipin synthase (CRLS1)

Linked pathways:
Glycolysis via Dihydroxyacetone phosphate

Proteins:
Phosphatidate cytidylyltransferase 2 (CDS2, O95674); Cardiolipin synthase (CRLS1, Q9UJA2); CDP-diacylglycerol--glycerol-3-phosphate 3-phosphatidyltransferase, mitochondrial (PGS1, Q32NB8); Glycerol-3-phosphate acyltransferase 1, mitochondrial (GPAM, Q9HCL2); Glycerol-3-phosphate dehydrogenase [NAD(+)], cytoplasmic (GPD1, P21695); Phosphatidylglycerophosphatase and protein-tyrosine phosphatase 1 (PTPMT1, Q8WUK0); 1-acyl-sn-glycerol-3-phosphate acyltransferase epsilon (AGPAT5, Q9NUQ2)

Metabolites:
Anteisotridecanoyl-CoA; CDP-DG(a-13:0/i-20:0); CDP-DG(i-24:0/i-22:0); CL(a-13:0/i-20:0/i-24:0/i-22:0); Coenzyme A; Cytidine monophosphate; Cytidine triphosphate; Dihydroxyacetone phosphate; Glycerol 3-phosphate; Hydrogen Ion; Isoeicosanoyl-CoA; LPA(a-13:0/0:0); NAD; NADH; PA(a-13:0/i-20:0); PG(a-13:0/i-20:0); PGP(a-13:0/i-20:0); Phosphate; Pyrophosphate; Water

References:
PMID 16678169, PMID 21173190, PMID 22409430, PMID 18238778, PMID 16460752, PMID 24549054, PMID 7772607, PMID 14702039, PMID 17974005